A KEGG organism pathway
Organism: Escherichia coli O45:K1:H7 S88 (ExPEC) (Prokaryotes > Bacteria > Enterobacteria > Escherichia)
The steps and any description are KEGG's general ones. This genome's genes are matched to them by orthology.

Reaction sequence 1:
Step 1: 5-Phospho-alpha-D-ribose 1-diphosphate + L-Glutamine => 5-Phosphoribosylamine. 5-Phosphoribosylamine + Diphosphate + L-Glutamate <=> L-Glutamine + 5-Phospho-alpha-D-ribose 1-diphosphate + H2O (R01072, EC 2.4.2.14). Catalysed by amidophosphoribosyltransferase: purF (ECS88_2459).
Step 2: 5-Phosphoribosylamine => 5'-Phosphoribosylglycinamide. ATP + 5-Phosphoribosylamine + Glycine <=> ADP + Orthophosphate + 5'-Phosphoribosylglycinamide (R04144, EC 6.3.4.13). Catalysed by phosphoribosylamine---glycine ligase: purD (ECS88_4466).
Step 3: 5'-Phosphoribosylglycinamide => 5'-Phosphoribosyl-N-formylglycinamide. 10-Formyltetrahydrofolate + 5'-Phosphoribosylglycinamide <=> Tetrahydrofolate + 5'-Phosphoribosyl-N-formylglycinamide (R04325, EC 2.1.2.2). Catalysed by phosphoribosylglycinamide formyltransferase 1: purN (ECS88_2672). Alternatively: Formate + ATP + 5'-Phosphoribosylglycinamide <=> ADP + Orthophosphate + 5'-Phosphoribosyl-N-formylglycinamide (R06974, EC 6.3.1.21). Catalysed by phosphoribosylglycinamide formyltransferase 2: purT (ECS88_1905).
Step 4: 5'-Phosphoribosyl-N-formylglycinamide => 2-(Formamido)-N1-(5'-phosphoribosyl)acetamidine. ATP + 5'-Phosphoribosyl-N-formylglycinamide + L-Glutamine + H2O <=> ADP + Orthophosphate + 2-(Formamido)-N1-(5'-phosphoribosyl)acetamidine + L-Glutamate (R04463, EC 6.3.5.3). Catalysed by phosphoribosylformylglycinamidine synthase: purL (ECS88_2729).
Step 5: 2-(Formamido)-N1-(5'-phosphoribosyl)acetamidine => Aminoimidazole ribotide. ATP + 2-(Formamido)-N1-(5'-phosphoribosyl)acetamidine <=> ADP + Orthophosphate + Aminoimidazole ribotide (R04208, EC 6.3.3.1). Catalysed by phosphoribosylformylglycinamidine cyclo-ligase: purM (ECS88_2671).
Step 6: Aminoimidazole ribotide => 5-Carboxyamino-1-(5-phospho-D-ribosyl)imidazole. ATP + Aminoimidazole ribotide + HCO3- <=> ADP + Orthophosphate + 5-Carboxyamino-1-(5-phospho-D-ribosyl)imidazole (R07404, EC 6.3.4.18). Catalysed by 5-(carboxyamino)imidazole ribonucleotide synthase: purK (ECS88_0521).
Step 7: 5-Carboxyamino-1-(5-phospho-D-ribosyl)imidazole <=> 1-(5-Phospho-D-ribosyl)-5-amino-4-imidazolecarboxylate (R07405, EC 5.4.99.18). Catalysed by 5-(carboxyamino)imidazole ribonucleotide mutase: purE (ECS88_0522).
Step 8: 1-(5-Phospho-D-ribosyl)-5-amino-4-imidazolecarboxylate <=> 1-(5'-Phosphoribosyl)-5-amino-4-(N-succinocarboxamide)-imidazole. ATP + 1-(5-Phospho-D-ribosyl)-5-amino-4-imidazolecarboxylate + L-Aspartate <=> ADP + Orthophosphate + 1-(5'-Phosphoribosyl)-5-amino-4-(N-succinocarboxamide)-imidazole (R04591, EC 6.3.2.6). Catalysed by phosphoribosylaminoimidazole-succinocarboxamide synthase: purC (ECS88_2658).
Step 9: 1-(5'-Phosphoribosyl)-5-amino-4-(N-succinocarboxamide)-imidazole <=> 1-(5'-Phosphoribosyl)-5-amino-4-imidazolecarboxamide. 1-(5'-Phosphoribosyl)-5-amino-4-(N-succinocarboxamide)-imidazole <=> Fumarate + 1-(5'-Phosphoribosyl)-5-amino-4-imidazolecarboxamide (R04559, EC 4.3.2.2). Catalysed by adenylosuccinate lyase: purB (ECS88_1146).
Step 10: 1-(5'-Phosphoribosyl)-5-amino-4-imidazolecarboxamide => 1-(5'-Phosphoribosyl)-5-formamido-4-imidazolecarboxamide. 10-Formyltetrahydrofolate + 1-(5'-Phosphoribosyl)-5-amino-4-imidazolecarboxamide <=> Tetrahydrofolate + 1-(5'-Phosphoribosyl)-5-formamido-4-imidazolecarboxamide (R04560, EC 2.1.2.3). Catalysed by phosphoribosylaminoimidazolecarboxamide formyltransferase / IMP cyclohydrolase: purH (ECS88_4467).
Step 11: 1-(5'-Phosphoribosyl)-5-formamido-4-imidazolecarboxamide <=> IMP. IMP + H2O <=> 1-(5'-Phosphoribosyl)-5-formamido-4-imidazolecarboxamide (R01127, EC 3.5.4.10). Catalysed by phosphoribosylaminoimidazolecarboxamide formyltransferase / IMP cyclohydrolase: purH.

Reaction sequence 2 (genes listed for only part of it):
Step 1: AMP => IMP. Reaction R00181. No gene is listed for this step.
Step 2: IMP => Inosine. IMP + H2O <=> Inosine + Orthophosphate (R01126, EC 3.1.3.5, 3.1.3.-). Catalysed by 5'-nucleotidase: nagD (ECS88_0700); 5'/3'-nucleotidase: surE (ECS88_3014); 5'-nucleotidase / UDP-sugar diphosphatase: ushA (ECS88_0477); GMP/IMP 5'-nucleotidase: yrfG (ECS88_3785).
Step 3: From the substrate of step 1: AMP => Adenosine. AMP + H2O <=> Adenosine + Orthophosphate (R00183, EC 3.1.3.5). Catalysed by 5'-nucleotidase: nagD; 5'/3'-nucleotidase: surE; 5'-nucleotidase / UDP-sugar diphosphatase: ushA.
Step 4: Adenosine => Inosine. Adenosine + H2O <=> Inosine + Ammonia (R01560, EC 3.5.4.4). Catalysed by adenosine deaminase: add (ECS88_1670); purine-nucleoside/S-methyl-5'-thioadenosine phosphorylase / adenosine deaminase: yfiH (ECS88_2781).
Step 5: Inosine <=> Hypoxanthine. Inosine + Orthophosphate <=> Hypoxanthine + alpha-D-Ribose 1-phosphate (R01863, EC 2.4.2.1). Catalysed by purine-nucleoside phosphorylase: xapA (ECS88_2596); purine-nucleoside phosphorylase: deoD (ECS88_5065); purine-nucleoside/S-methyl-5'-thioadenosine phosphorylase / adenosine deaminase: yfiH; purine/pyrimidine-nucleoside phosphorylase: yaiE (ECS88_0386).
Step 6: Hypoxanthine => Xanthine. Hypoxanthine + NAD+ + H2O <=> Xanthine + NADH + H+ (R01768, EC 1.17.1.4). Catalysed by xanthine dehydrogenase molybdenum-binding subunit: xdhA (ECS88_3145); xanthine dehydrogenase FAD-binding subunit: xdhB (ECS88_3146); xanthine dehydrogenase iron-sulfur-binding subunit: xdhC (ECS88_3147).
Step 7: Xanthine => Urate. Xanthine + NAD+ + H2O <=> Urate + NADH + H+ (R02103, EC 1.17.1.4). Catalysed by xanthine dehydrogenase molybdenum-binding subunit: xdhA; xanthine dehydrogenase FAD-binding subunit: xdhB; xanthine dehydrogenase iron-sulfur-binding subunit: xdhC.

Reaction sequence 3:
Step 1: IMP => Xanthosine 5'-phosphate. IMP + NAD+ + H2O <=> Xanthosine 5'-phosphate + NADH + H+ (R01130, EC 1.1.1.205). Catalysed by IMP dehydrogenase: guaB (ECS88_2680).
Step 2: Xanthosine 5'-phosphate => GMP. ATP + Xanthosine 5'-phosphate + Ammonia <=> AMP + Diphosphate + GMP (R01230, EC 6.3.5.2). Catalysed by GMP synthase (glutamine-hydrolysing): guaA (ECS88_2679). Alternatively: ATP + Xanthosine 5'-phosphate + L-Glutamine + H2O <=> AMP + Diphosphate + GMP + L-Glutamate (R01231, EC 6.3.5.2). Catalysed by GMP synthase (glutamine-hydrolysing): guaA.
Step 3: GMP <=> GDP. ATP + GMP <=> ADP + GDP (R00332, EC 2.7.4.8). Catalysed by guanylate kinase: gmk (ECS88_4063).
Step 4: GDP <=> GTP. ATP + GDP <=> ADP + GTP (R00330, EC 2.7.4.6). Catalysed by nucleoside-diphosphate kinase: ndk (ECS88_2694).

Reaction sequence 4:
Step 1: IMP => N6-(1,2-Dicarboxyethyl)-AMP. GTP + IMP + L-Aspartate <=> GDP + Orthophosphate + N6-(1,2-Dicarboxyethyl)-AMP (R01135, EC 6.3.4.4). Catalysed by adenylosuccinate synthase: purA (ECS88_4763).
Step 2: N6-(1,2-Dicarboxyethyl)-AMP => AMP. N6-(1,2-Dicarboxyethyl)-AMP <=> Fumarate + AMP (R01083, EC 4.3.2.2). Catalysed by adenylosuccinate lyase: purB.
Step 3: AMP <=> ADP. ATP + AMP <=> 2 ADP (R00127, EC 2.7.4.3). Catalysed by adenylate kinase: adk (ECS88_0471).
Step 4: ADP <=> ATP. ATP + NDP <=> ADP + Nucleoside triphosphate (R00331, EC 2.7.4.6). Catalysed by nucleoside-diphosphate kinase: ndk.

Reaction sequence 5:
Step 1: ADP => dADP. dADP + Thioredoxin disulfide + H2O <=> Thioredoxin + ADP (R02017, EC 1.17.4.1). Catalysed by ribonucleoside-diphosphate reductase alpha chain: nrdA (ECS88_2382), nrdE (ECS88_2941); ribonucleoside-diphosphate reductase beta chain: nrdB (ECS88_2383), nrdF (ECS88_2942).
Step 2: dADP <=> dATP. ATP + dADP <=> ADP + dATP (R01137, EC 2.7.4.6). Catalysed by nucleoside-diphosphate kinase: ndk.
Step 3: New starting compound: GDP => dGDP. dGDP + Thioredoxin disulfide + H2O <=> GDP + Thioredoxin (R02019, EC 1.17.4.1). Catalysed by ribonucleoside-diphosphate reductase alpha chain: nrdA, nrdE; ribonucleoside-diphosphate reductase beta chain: nrdB, nrdF.
Step 4: dGDP <=> dGTP. ATP + dGDP <=> ADP + dGTP (R01857, EC 2.7.4.6). Catalysed by nucleoside-diphosphate kinase: ndk.
Step 5: New starting compound: CDP => dCDP. dCDP + Thioredoxin disulfide + H2O <=> Thioredoxin + CDP (R02024, EC 1.17.4.1). Catalysed by ribonucleoside-diphosphate reductase alpha chain: nrdA, nrdE; ribonucleoside-diphosphate reductase beta chain: nrdB, nrdF.
Step 6: dCDP => dCTP. ATP + dCDP <=> ADP + dCTP (R02326, EC 2.7.4.6). Catalysed by nucleoside-diphosphate kinase: ndk.
Step 7: New starting compound: UDP => dUDP. dUDP + Thioredoxin disulfide + H2O <=> Thioredoxin + UDP (R02018, EC 1.17.4.1). Catalysed by ribonucleoside-diphosphate reductase alpha chain: nrdA, nrdE; ribonucleoside-diphosphate reductase beta chain: nrdB, nrdF.
Step 8: dUDP => dUTP. ATP + dUDP <=> ADP + dUTP (R02331, EC 2.7.4.6). Catalysed by nucleoside-diphosphate kinase: ndk.

Reaction sequence 6:
Step 1: GMP => Guanosine. GMP + H2O <=> Guanosine + Orthophosphate (R01227, EC 3.1.3.5, 3.1.3.-). Catalysed by 5'-nucleotidase: nagD; 5'/3'-nucleotidase: surE; 5'-nucleotidase / UDP-sugar diphosphatase: ushA; GMP/IMP 5'-nucleotidase: yrfG.
Step 2: Guanosine <=> Guanine. Guanosine + Orthophosphate <=> Guanine + alpha-D-Ribose 1-phosphate (R02147, EC 2.4.2.1). Catalysed by purine-nucleoside phosphorylase: xapA; purine-nucleoside phosphorylase: deoD; purine-nucleoside/S-methyl-5'-thioadenosine phosphorylase / adenosine deaminase: yfiH; purine/pyrimidine-nucleoside phosphorylase: yaiE.
Step 3: Guanine => Xanthine. Guanine + H2O <=> Xanthine + Ammonia (R01676, EC 3.5.4.3). Catalysed by guanine deaminase: guaD (ECS88_3162).
Step 4: Xanthine => Urate. Reaction R02103 (xdhA, xdhB, xdhC), as in step 7 of reaction sequence 2.

Further reactions:
5-Hydroxyisourate => 5-Hydroxy-2-oxo-4-ureido-2,5-dihydro-1H-imidazole-5-carboxylate. 5-Hydroxyisourate + H2O <=> 5-Hydroxy-2-oxo-4-ureido-2,5-dihydro-1H-imidazole-5-carboxylate (R06601, EC 3.5.2.17). Catalysed by 5-hydroxyisourate hydrolase: yedX (ECS88_2022).
(S)-Allantoin <=> Allantoate. (S)-Allantoin + H2O <=> Allantoate (R02425, EC 3.5.2.5). Catalysed by allantoinase: allB (ECS88_0511).
D-Ribose 5-phosphate => 5-Phospho-alpha-D-ribose 1-diphosphate. ATP + D-Ribose 5-phosphate <=> AMP + 5-Phospho-alpha-D-ribose 1-diphosphate (R01049, EC 2.7.6.1). Catalysed by ribose-phosphate pyrophosphokinase: prsA (ECS88_1275).
1-(5'-Phosphoribosyl)-5-amino-4-imidazolecarboxamide <=> 5-Amino-4-imidazolecarboxyamide. 1-(5'-Phosphoribosyl)-5-amino-4-imidazolecarboxamide + Diphosphate <=> 5-Amino-4-imidazolecarboxyamide + 5-Phospho-alpha-D-ribose 1-diphosphate (R04378, EC 2.4.2.7). Catalysed by adenine phosphoribosyltransferase: apt (ECS88_0466).
AMP => Adenine. AMP + H2O <=> Adenine + D-Ribose 5-phosphate (R00182, EC 3.2.2.4). Catalysed by AMP nucleosidase: amn (ECS88_2050); pyrimidine/purine-5'-nucleotide nucleosidase: ygdH (ECS88_3064).
Adenine => Hypoxanthine. Adenine + H2O <=> Hypoxanthine + Ammonia (R01244, EC 3.5.4.2). Catalysed by adenine deaminase: ade (ECS88_4090).
Hypoxanthine => IMP. IMP + Diphosphate <=> Hypoxanthine + 5-Phospho-alpha-D-ribose 1-diphosphate (R01132, EC 2.4.2.8). Catalysed by hypoxanthine phosphoribosyltransferase: hpt (ECS88_0134).
Adenine <=> Deoxyadenosine. Deoxyadenosine + Orthophosphate <=> Adenine + 2-Deoxy-D-ribose 1-phosphate (R02557, EC 2.4.2.1). Catalysed by purine-nucleoside phosphorylase: xapA; purine-nucleoside phosphorylase: deoD.
dAMP <=> dADP. ATP + dAMP <=> ADP + dADP (R01547, EC 2.7.4.3). Catalysed by adenylate kinase: adk.
dAMP <=> Deoxyadenosine. dAMP + H2O <=> Deoxyadenosine + Orthophosphate (R02088, EC 3.1.3.5, 3.1.3.89). Catalysed by 5'-nucleotidase: nagD; 5'/3'-nucleotidase: surE; 5'-nucleotidase: yfdR (ECS88_5000), yfdR (ECS88_0535), yfdR (ECS88_2913); 5'-deoxynucleotidase: yfbR (ECS88_2438); 5'-nucleotidase / UDP-sugar diphosphatase: ushA.
Deoxyadenosine => Deoxyinosine. Deoxyadenosine + H2O <=> Deoxyinosine + Ammonia (R02556, EC 3.5.4.4). Catalysed by adenosine deaminase: add.
Deoxyinosine <=> Hypoxanthine. Deoxyinosine + Orthophosphate <=> Hypoxanthine + 2-Deoxy-D-ribose 1-phosphate (R02748, EC 2.4.2.1). Catalysed by purine-nucleoside phosphorylase: xapA; purine-nucleoside phosphorylase: deoD.
AMP <=> Adenine. AMP + Diphosphate <=> Adenine + 5-Phospho-alpha-D-ribose 1-diphosphate (R00190, EC 2.4.2.7). Catalysed by adenine phosphoribosyltransferase: apt.
Inosine <=> IMP. ATP + Inosine <=> ADP + IMP (R01131, EC 2.7.1.73). Catalysed by inosine kinase: gsk (ECS88_0474).
Adenosine <=> Adenine. Adenosine + Orthophosphate <=> Adenine + alpha-D-Ribose 1-phosphate (R01561, EC 2.4.2.1). Catalysed by purine-nucleoside phosphorylase: xapA; purine-nucleoside phosphorylase: deoD; purine-nucleoside/S-methyl-5'-thioadenosine phosphorylase / adenosine deaminase: yfiH; purine/pyrimidine-nucleoside phosphorylase: yaiE.
Xanthine => Xanthosine 5'-phosphate. Xanthosine 5'-phosphate + Diphosphate <=> Xanthine + 5-Phospho-alpha-D-ribose 1-diphosphate (R02142, EC 2.4.2.22, 2.4.2.8). Catalysed by hypoxanthine phosphoribosyltransferase: hpt; xanthine phosphoribosyltransferase: gpt (ECS88_0273).
Xanthosine 5'-phosphate => Xanthosine. Xanthosine 5'-phosphate + H2O <=> Xanthosine + Orthophosphate (R02719, EC 3.1.3.5). Catalysed by 5'-nucleotidase: nagD; 5'/3'-nucleotidase: surE; 5'-nucleotidase / UDP-sugar diphosphatase: ushA.
Xanthosine <=> Xanthine. Xanthosine + Orthophosphate <=> Xanthine + alpha-D-Ribose 1-phosphate (R02297, EC 2.4.2.1). Catalysed by purine-nucleoside phosphorylase: xapA; purine-nucleoside phosphorylase: deoD; purine/pyrimidine-nucleoside phosphorylase: yaiE.
Allantoate => (S)-Ureidoglycine. Allantoate + H2O <=> (S)-Ureidoglycine + Ammonia + CO2 (R02423, EC 3.5.3.9). Catalysed by allantoate deiminase: allC (ECS88_0515).
(S)-Ureidoglycine => (S)-Ureidoglycolate. (S)-Ureidoglycine + H2O <=> (S)-Ureidoglycolate + Ammonia (R05554, EC 3.5.3.26). Catalysed by (S)-ureidoglycine aminohydrolase: ylbA (ECS88_0514).
(S)-Ureidoglycolate <=> Urea + Glyoxylate. (S)-Ureidoglycolate <=> Glyoxylate + Urea (R00776, EC 4.3.2.3). Catalysed by ureidoglycolate lyase: allA (ECS88_0504).
(S)-Ureidoglycolate => Oxalureate. (S)-Ureidoglycolate + NAD+ <=> Oxalureate + NADH + H+ (R02935, EC 1.1.1.350). Catalysed by ureidoglycolate dehydrogenase (NAD+): allD (ECS88_0516).
Carbamoyl phosphate => HCO3- + Ammonia. ATP + Ammonia + HCO3- <=> ADP + Carbamoyl phosphate + H2O (R00150, EC 2.7.2.2). Catalysed by carbamate kinase: ybcF (ECS88_0520), yqeA (ECS88_3153), yahI (ECS88_0331), ECS88_4269.
(S)-Ureidoglycolate => Oxalureate. (S)-Ureidoglycolate + NADP+ <=> Oxalureate + NADPH + H+ (R02936, EC 1.1.1.154). Catalysed by ureidoglycolate dehydrogenase (NAD+): allD.
P1,P4-Bis(5'-adenosyl)tetraphosphate => ADP. P1,P4-Bis(5'-adenosyl)tetraphosphate + H2O <=> 2 ADP (R00125, EC 3.6.1.41). Catalysed by bis(5'-nucleosyl)-tetraphosphatase (symmetrical): apaH (ECS88_0054).
ATP => AMP. ATP + H2O <=> AMP + Diphosphate (R00087, EC 3.6.1.9). Catalysed by nucleoside triphosphate diphosphatase: mazG (ECS88_3049).
ATP => 3',5'-Cyclic AMP. ATP <=> 3',5'-Cyclic AMP + Diphosphate (R00089, EC 4.6.1.1). Catalysed by adenylate cyclase, class 1: cyaA (ECS88_4229).
3',5'-Cyclic AMP => AMP. 3',5'-Cyclic AMP + H2O <=> AMP (R00191, EC 3.1.4.53). Catalysed by 3',5'-cyclic-AMP phosphodiesterase: cpdA (ECS88_3426).
ATP => dATP. ATP + Formate <=> dATP + CO2 + H2O (R11634, EC 1.1.98.6). Catalysed by ribonucleoside-triphosphate reductase (formate): nrdD (ECS88_4828).
GMP => IMP. IMP + Ammonia + NADP+ <=> GMP + NADPH + H+ (R01134, EC 1.7.1.7). Catalysed by GMP reductase: guaC (ECS88_0107).
GMP <=> Guanosine. ATP + Guanosine <=> ADP + GMP (R01228, EC 2.7.1.73). Catalysed by inosine kinase: gsk.
Guanine => GMP. GMP + Diphosphate <=> Guanine + 5-Phospho-alpha-D-ribose 1-diphosphate (R01229, EC 2.4.2.22, 2.4.2.8). Catalysed by hypoxanthine phosphoribosyltransferase: hpt; xanthine phosphoribosyltransferase: gpt.
dGTP => dGMP. dGTP + H2O <=> dGMP + Diphosphate (R01855, EC 3.6.1.-). Catalysed by XTP/dITP diphosphohydrolase: yggV (ECS88_3236).
dGMP <=> Deoxyguanosine. dGMP + H2O <=> Deoxyguanosine + Orthophosphate (R01968, EC 3.1.3.5, 3.1.3.89). Catalysed by 5'-nucleotidase: nagD; 5'/3'-nucleotidase: surE; 5'-nucleotidase: yfdR; 5'-deoxynucleotidase: yfbR; 5'-nucleotidase / UDP-sugar diphosphatase: ushA.
dGMP <=> dGDP. ATP + dGMP <=> ADP + dGDP (R02090, EC 2.7.4.8). Catalysed by guanylate kinase: gmk.
N6-Succino-2-amino-2'-deoxyadenylate => dZMP. N6-Succino-2-amino-2'-deoxyadenylate <=> dZMP + Fumarate (R12851, EC 4.3.2.2). Catalysed by adenylosuccinate lyase: purB.
dZMP => dZDP. dZMP + ATP <=> dZDP + ADP (R12852, EC 2.7.4.8). Catalysed by guanylate kinase: gmk.
dZDP => dZTP. dZDP + ATP <=> dZTP + ADP (R12853, EC 2.7.4.6). Catalysed by nucleoside-diphosphate kinase: ndk.
Deoxyguanosine <=> Guanine. Deoxyguanosine + Orthophosphate <=> Guanine + 2-Deoxy-D-ribose 1-phosphate (R01969, EC 2.4.2.1). Catalysed by purine-nucleoside phosphorylase: xapA; purine-nucleoside phosphorylase: deoD.
dGTP => Deoxyguanosine. dGTP + H2O <=> Deoxyguanosine + Triphosphate (R01856, EC 3.1.5.1). Catalysed by dGTPase: dgt (ECS88_0171).
GTP => GMP. GTP + H2O <=> GMP + Diphosphate (R00426, EC 3.6.1.9). Catalysed by nucleoside triphosphate diphosphatase: mazG.
GTP => Guanosine 3'-diphosphate 5'-triphosphate. ATP + GTP <=> AMP + Guanosine 3'-diphosphate 5'-triphosphate (R00429, EC 2.7.6.5). Catalysed by GTP pyrophosphokinase: relA (ECS88_3052); GTP diphosphokinase / guanosine-3',5'-bis(diphosphate) 3'-diphosphatase: spoT (ECS88_4065); GTP pyrophosphokinase: ECS88_2201.
Guanosine 3'-diphosphate 5'-triphosphate <=> Guanosine 3',5'-bis(diphosphate). Guanosine 3'-diphosphate 5'-triphosphate + H2O <=> Guanosine 3',5'-bis(diphosphate) + Orthophosphate (R03409, EC 3.6.1.11, 3.6.1.40). Catalysed by exopolyphosphatase / guanosine-5'-triphosphate,3'-diphosphate pyrophosphatase: ppx (ECS88_2674), gpp (ECS88_4200).
Guanosine 3',5'-bis(diphosphate) <=> GDP. Guanosine 3',5'-bis(diphosphate) + H2O <=> GDP + Diphosphate (R00336, EC 3.1.7.2). Catalysed by GTP diphosphokinase / guanosine-3',5'-bis(diphosphate) 3'-diphosphatase: spoT.
GTP => 3',5'-Cyclic GMP. GTP <=> 3',5'-Cyclic GMP + Diphosphate (R00434, EC 4.6.1.1). Catalysed by adenylate cyclase, class 1: cyaA.
GTP => dGTP. GTP + Formate <=> dGTP + CO2 + H2O (R11633, EC 1.1.98.6). Catalysed by ribonucleoside-triphosphate reductase (formate): nrdD.
ITP => IDP. ITP + H2O <=> IDP + Orthophosphate (R00719, EC 3.6.1.73). Catalysed by inosine/xanthosine triphosphatase: yjjX (ECS88_5077).
IDP <=> ITP. ATP + IDP <=> ADP + ITP (R00722, EC 2.7.4.6). Catalysed by nucleoside-diphosphate kinase: ndk.
ITP => IMP. ITP + H2O <=> IMP + Diphosphate (R00720, EC 3.6.1.66). Catalysed by XTP/dITP diphosphohydrolase: yggV; nucleoside triphosphate diphosphatase: mazG.
ADP-ribose => D-Ribose 5-phosphate. ADP-ribose + H2O <=> AMP + D-Ribose 5-phosphate (R01054, EC 3.6.1.13, 3.6.1.-). Catalysed by ADP-ribose diphosphatase: nudF (ECS88_3428); ADP compounds hydrolase: nudE (ECS88_3783).
alpha-D-Ribose 1-phosphate <=> D-Ribose 5-phosphate (R01057, EC 5.4.2.2, 5.4.2.7). Catalysed by phosphoglucomutase: pgm (ECS88_0725); phosphopentomutase: deoB (ECS88_5064), yhfW (ECS88_3765).
XTP => Xanthosine 5'-phosphate. XTP + H2O <=> Xanthosine 5'-phosphate + Diphosphate (R02720, EC 3.6.1.66). Catalysed by XTP/dITP diphosphohydrolase: yggV.
dIDP <=> dITP. ATP + dIDP <=> ADP + dITP (R03530, EC 2.7.4.6). Catalysed by nucleoside-diphosphate kinase: ndk.
dITP => 2'-Deoxyinosine 5'-phosphate. dITP + H2O <=> 2'-Deoxyinosine 5'-phosphate + Diphosphate (R03531, EC 3.6.1.66). Catalysed by XTP/dITP diphosphohydrolase: yggV.
2',3'-Cyclic AMP => 3'-AMP. 2',3'-Cyclic AMP + H2O <=> 3'-AMP (R03537, EC 3.1.4.16). Catalysed by 2',3'-cyclic-nucleotide 2'-phosphodiesterase / 3'-nucleotidase: cpdB (ECS88_4807).
3'-AMP => Adenosine. 3'-AMP + H2O <=> Adenosine + Orthophosphate (R01562, EC 3.1.3.6). Catalysed by 2',3'-cyclic-nucleotide 2'-phosphodiesterase / 3'-nucleotidase: cpdB; 5'/3'-nucleotidase: surE.
2',3'-Cyclic GMP => Guanosine 3'-phosphate. 2',3'-Cyclic GMP + H2O <=> Guanosine 3'-phosphate (R05135, EC 3.1.4.16). Catalysed by 2',3'-cyclic-nucleotide 2'-phosphodiesterase / 3'-nucleotidase: cpdB.
Guanosine 3'-phosphate => Guanosine. Guanosine 3'-phosphate + H2O <=> Guanosine + Orthophosphate (R02148, EC 3.1.3.6). Catalysed by 2',3'-cyclic-nucleotide 2'-phosphodiesterase / 3'-nucleotidase: cpdB; 5'/3'-nucleotidase: surE.
Sulfate => Adenylyl sulfate. ATP + Sulfate <=> Diphosphate + Adenylyl sulfate (R00529, EC 2.7.7.4). Catalysed by sulfate adenylyltransferase subunit 1: cysN (ECS88_3022); sulfate adenylyltransferase subunit 2: cysD (ECS88_3023).
Adenylyl sulfate => 3'-Phosphoadenylyl sulfate. ATP + Adenylyl sulfate <=> ADP + 3'-Phosphoadenylyl sulfate (R00509, EC 2.7.1.25). Catalysed by adenylylsulfate kinase: cysC (ECS88_3021).

Compounds on the reference map, across all species:
ATP; ADP; CO2; Ammonia; AMP; GDP; Glycine; DNA; GTP; RNA; Glyoxylate; 3'-Phosphoadenylyl sulfate; Adenosine 3',5'-bisphosphate; Sulfate; L-Glutamine; ITP; Urea; IDP; D-Ribose 5-phosphate; 5-Phospho-alpha-D-ribose 1-diphosphate; IMP; dATP; GMP; Adenine; Carbamoyl phosphate; dADP; Oxalate; Adenosine; Adenylyl sulfate; Guanine; Hypoxanthine; dGTP; HCO3-; Inosine; ADP-ribose; Deoxyguanosine; dAMP; dGDP; dGMP; Urate; Xanthine; Guanosine; Allantoate; Deoxyadenosine; 3',5'-Cyclic AMP; (S)-Ureidoglycolate; alpha-D-Ribose 1-phosphate; Xanthosine 5'-phosphate; XTP; Oxalureate; 3',5'-Cyclic GMP; Guanosine 3',5'-bis(diphosphate); P1,P4-Bis(5'-adenosyl)tetraphosphate; P1,P4-Bis(5'-guanosyl) tetraphosphate; dIDP; dITP; 3'-AMP; Oxamate; Xanthosine; (S)-Ureidoglycine; (R)(-)-Allantoin; (S)-Allantoin; 2',3'-Cyclic AMP; N-Formiminoglycine; 5-Phosphoribosylamine; Aminoimidazole ribotide; Adenosine tetraphosphate; Inosine 5'-tetraphosphate; N6-(1,2-Dicarboxyethyl)-AMP; 5'-Phosphoribosylglycinamide; 5-Amino-4-imidazolecarboxyamide; 5'-Phosphoribosyl-N-formylglycinamide; P1,P4-Bis(5'-xanthosyl) tetraphosphate; Guanosine 3'-diphosphate 5'-triphosphate; 2-(Formamido)-N1-(5'-phosphoribosyl)acetamidine; 1-(5'-Phosphoribosyl)-5-amino-4-imidazolecarboxamide; 1-(5'-Phosphoribosyl)-5-formamido-4-imidazolecarboxamide; 1-(5-Phospho-D-ribosyl)-5-amino-4-imidazolecarboxylate; 1-(5'-Phosphoribosyl)-5-amino-4-(N-succinocarboxamide)-imidazole; 5-Aminoimidazole; Deoxyinosine; Urate-3-ribonucleoside; 5-Ureido-4-imidazole carboxylate; 5-Amino-4-imidazole carboxylate; Acetyl adenylate; Guanosine 3'-phosphate; 2',3'-Cyclic GMP; Imidazolone; 2'-Deoxyinosine 5'-phosphate; P1,P3-Bis(5'-adenosyl) triphosphate; 5'-Benzoylphosphoadenosine; 5'-Butyrylphosphoinosine; 5-Hydroxyisourate; 5-Hydroxy-2-oxo-4-ureido-2,5-dihydro-1H-imidazole-5-carboxylate; 5-Carboxyamino-1-(5-phospho-D-ribosyl)imidazole; N6-Succino-2-amino-2'-deoxyadenylate; dZMP; dZDP; dZTP; 8-Hydroxyadenine; 2,8-Dihydroxyadenine

The pathway described above: Purine metabolism - Escherichia coli O45:K1:H7 S88 (ExPEC)
KEGG pathway ecz00230
Class: Metabolism > Nucleotide metabolism

Modules complete in this genome:
De novo purine biosynthesis, PRPP + glutamine => IMP (M00048)
Adenine ribonucleotide biosynthesis, IMP => ADP,ATP (M00049)
Guanine ribonucleotide biosynthesis, IMP => GDP,GTP (M00050)
Deoxyribonucleotide biosynthesis, ADP/GDP/CDP/UDP => dATP/dGTP/dCTP/dUTP (M00053)
PRPP biosynthesis, ribose-5P => PRPP (M00005)
Guanine ribonucleotide degradation, GMP => Urate (M00959)
Adenine ribonucleotide degradation, AMP => Urate (M00958)

Related pathways:
Pentose phosphate pathway; Arginine biosynthesis; Alanine, aspartate and glutamate metabolism; Glycine, serine and threonine metabolism; Histidine metabolism; Glyoxylate and dicarboxylate metabolism; Thiamine metabolism; Riboflavin metabolism; Folate biosynthesis
